# Riboflavin metabolism - Salmonella bongori N268-08
KEGG pathway sbz00740
Organism: Salmonella bongori N268-08 (Prokaryotes > Bacteria > Enterobacteria > Salmonella)
The steps and any description are KEGG's general ones. This genome's genes are matched to them by orthology.
Class: Metabolism > Metabolism of cofactors and vitamins

Riboflavin biosynthesis, plants and bacteria, GTP => riboflavin/FMN/FAD (module M00125, complete in this genome):
1) GTP => 2,5-Diamino-6-(5-phospho-D-ribosylamino)pyrimidin-4(3H)-one. GTP + 4 H2O <=> Formate + 2,5-Diamino-6-(5-phospho-D-ribosylamino)pyrimidin-4(3H)-one + 2 Orthophosphate (R00425, EC 3.5.4.25). Catalysed by GTP cyclohydrolase II: A464_1804.
2) 2,5-Diamino-6-(5-phospho-D-ribosylamino)pyrimidin-4(3H)-one => 5-Amino-6-(5'-phosphoribosylamino)uracil. 2,5-Diamino-6-(5-phospho-D-ribosylamino)pyrimidin-4(3H)-one + H2O <=> 5-Amino-6-(5'-phosphoribosylamino)uracil + Ammonia (R03459, EC 3.5.4.26). Catalysed by diaminohydroxyphosphoribosylaminopyrimidine deaminase / 5-amino-6-(5-phosphoribosylamino)uracil reductase: A464_375.
3) 5-Amino-6-(5'-phosphoribosylamino)uracil => 5-Amino-6-(5'-phospho-D-ribitylamino)uracil. 5-Amino-6-(5'-phospho-D-ribitylamino)uracil + NADP+ <=> 5-Amino-6-(5'-phosphoribosylamino)uracil + NADPH + H+ (R03458, EC 1.1.1.193). Catalysed by diaminohydroxyphosphoribosylaminopyrimidine deaminase / 5-amino-6-(5-phosphoribosylamino)uracil reductase: A464_375.
4) 5-Amino-6-(5'-phospho-D-ribitylamino)uracil => 5-Amino-6-(1-D-ribitylamino)uracil. 5-Amino-6-(5'-phospho-D-ribitylamino)uracil + H2O <=> 5-Amino-6-(1-D-ribitylamino)uracil + Orthophosphate (R07280, EC 3.1.3.104). Catalysed by FMN hydrolase / 5-amino-6-(5-phospho-D-ribitylamino)uracil phosphatase: A464_827; FMN hydrolase / 5-amino-6-(5-phospho-D-ribitylamino)uracil phosphatase: A464_4003.
5) New starting compound: D-Ribulose 5-phosphate => L-3,4-Dihydroxybutan-2-one 4-phosphate. D-Ribulose 5-phosphate <=> L-3,4-Dihydroxybutan-2-one 4-phosphate + Formate (R07281, EC 4.1.99.12). Catalysed by 3,4-dihydroxy 2-butanone 4-phosphate synthase: A464_3226.
6) 5-Amino-6-(1-D-ribitylamino)uracil + L-3,4-Dihydroxybutan-2-one 4-phosphate => 6,7-Dimethyl-8-(D-ribityl)lumazine. 5-Amino-6-(1-D-ribitylamino)uracil + L-3,4-Dihydroxybutan-2-one 4-phosphate <=> 6,7-Dimethyl-8-(D-ribityl)lumazine + 2 H2O + Orthophosphate (R04457, EC 2.5.1.78). Catalysed by 6,7-dimethyl-8-ribityllumazine synthase: A464_376.
7) 6,7-Dimethyl-8-(D-ribityl)lumazine => Riboflavin. 2 6,7-Dimethyl-8-(D-ribityl)lumazine <=> Riboflavin + 5-Amino-6-(1-D-ribitylamino)uracil (R00066, EC 2.5.1.9). Catalysed by riboflavin synthase: A464_1440.
8) Riboflavin => FMN. ATP + Riboflavin <=> ADP + FMN (R00549, EC 2.7.1.26). Catalysed by riboflavin kinase / FMN adenylyltransferase: A464_44.
9) FMN => FAD. ATP + FMN <=> Diphosphate + FAD (R00161, EC 2.7.7.2). Catalysed by riboflavin kinase / FMN adenylyltransferase: A464_44.

Further reactions:
  FMN => Riboflavin. FMN + H2O <=> Riboflavin + Orthophosphate (R00548, EC 3.1.3.102, 3.1.3.2). Catalysed by acid phosphatase (class B): A464_4242; FMN hydrolase / 5-amino-6-(5-phospho-D-ribitylamino)uracil phosphatase: A464_827; FMN hydrolase / 5-amino-6-(5-phospho-D-ribitylamino)uracil phosphatase: A464_4003.
  Riboflavin => Reduced riboflavin. Reduced riboflavin + NADP+ <=> Riboflavin + NADPH + H+ (R05707, EC 1.5.1.41). Catalysed by NAD(P)H-flavin reductase: A464_4034.
  FMN => Reduced FMN. Reduced FMN + NAD+ <=> FMN + NADH + H+ (R05705, EC 1.5.1.36, 1.5.1.41). Catalysed by flavin reductase (NADH): A464_1037; NAD(P)H-flavin reductase: A464_4034.
  Dimethylallyl phosphate + Reduced FMN => Prenylated FMNH2. Dimethylallyl phosphate + Reduced FMN <=> Prenylated FMNH2 + Orthophosphate (R11225, EC 2.5.1.129). Catalysed by flavin prenyltransferase: A464_2473, A464_2939.
  Riboflavin => Reduced riboflavin. Reduced riboflavin + NAD+ <=> Riboflavin + NADH + H+ (R09750, EC 1.5.1.36, 1.5.1.41). Catalysed by flavin reductase (NADH): A464_1037; NAD(P)H-flavin reductase: A464_4034.
  FAD => FADH2. FADH2 + NAD+ <=> FAD + NADH + H+ (R09748, EC 1.5.1.36). Catalysed by flavin reductase (NADH): A464_1037.
  Dimethylallyl diphosphate => Dimethylallyl phosphate. Dimethylallyl diphosphate + H2O <=> Dimethylallyl phosphate + Orthophosphate (R12896, EC 3.6.1.-). Catalysed by ADP-ribose diphosphatase: A464_3216; phosphatase NudJ: A464_1171.
  Prenol => Dimethylallyl phosphate. Prenol + ATP <=> Dimethylallyl phosphate + ADP (R12897, EC 2.7.1.-). Catalysed by hydroxyethylthiazole kinase: A464_2270.

Modules complete in this genome:
  Riboflavin biosynthesis, plants and bacteria, GTP => riboflavin/FMN/FAD (M00125)
